# Biosynthesis of amino acids - Neisseria bacilliformis
KEGG pathway nbc01230
Organism: Neisseria bacilliformis (Prokaryotes > Bacteria > Betaproteobacteria > Neisseria)
The steps and any description are KEGG's general ones. This genome's genes are matched to them by orthology.
Class: Pathway map

Valine/isoleucine biosynthesis, pyruvate => valine / 2-oxobutanoate => isoleucine (module M00019, complete in this genome):
1. Pyruvate => (S)-2-Acetolactate. (S)-2-Acetolactate + CO2 <=> 2 Pyruvate (R00226, EC 2.2.1.6). Catalysed by acetolactate synthase I/II/III large subunit: ilvB (H3L91_03055); acetolactate synthase I/III small subunit: ilvN (H3L91_03060).
2. (S)-2-Acetolactate <=> 3-Hydroxy-3-methyl-2-oxobutanoic acid (R05071, EC 1.1.1.86). Catalysed by ketol-acid reductoisomerase: ilvC (H3L91_03070).
3. 3-Hydroxy-3-methyl-2-oxobutanoic acid => (R)-2,3-Dihydroxy-3-methylbutanoate. (R)-2,3-Dihydroxy-3-methylbutanoate + NADP+ <=> 3-Hydroxy-3-methyl-2-oxobutanoic acid + NADPH + H+ (R04440, EC 1.1.1.86). Catalysed by ketol-acid reductoisomerase: ilvC.
- Alternative to steps 2-3: (S)-2-Acetolactate => (R)-2,3-Dihydroxy-3-methylbutanoate. (R)-2,3-Dihydroxy-3-methylbutanoate + NADP+ <=> (S)-2-Acetolactate + NADPH + H+ (R04439, EC 1.1.1.86). Catalysed by ketol-acid reductoisomerase: ilvC.
4. (R)-2,3-Dihydroxy-3-methylbutanoate => 3-Methyl-2-oxobutanoic acid. (R)-2,3-Dihydroxy-3-methylbutanoate <=> 3-Methyl-2-oxobutanoic acid + H2O (R04441, EC 4.2.1.9). Catalysed by dihydroxy-acid dehydratase: ilvD (H3L91_06715).
5. 3-Methyl-2-oxobutanoic acid <=> L-Valine. L-Valine + 2-Oxoglutarate <=> 3-Methyl-2-oxobutanoic acid + L-Glutamate (R01214, EC 2.6.1.42). Catalysed by branched-chain amino acid aminotransferase: ilvE (H3L91_05565).
6. New starting compound: 2-Oxobutanoate => (S)-2-Aceto-2-hydroxybutanoate. Pyruvate + 2-Oxobutanoate <=> (S)-2-Aceto-2-hydroxybutanoate + CO2 (R08648, EC 2.2.1.6). Catalysed by acetolactate synthase I/II/III large subunit: ilvB; acetolactate synthase I/III small subunit: ilvN.
7. (S)-2-Aceto-2-hydroxybutanoate <=> (R)-3-Hydroxy-3-methyl-2-oxopentanoate (R05069, EC 1.1.1.86). Catalysed by ketol-acid reductoisomerase: ilvC.
8. (R)-3-Hydroxy-3-methyl-2-oxopentanoate => (R)-2,3-Dihydroxy-3-methylpentanoate. (R)-2,3-Dihydroxy-3-methylpentanoate + NADP+ <=> (R)-3-Hydroxy-3-methyl-2-oxopentanoate + NADPH + H+ (R05068, EC 1.1.1.86). Catalysed by ketol-acid reductoisomerase: ilvC.
9. (R)-2,3-Dihydroxy-3-methylpentanoate => (S)-3-Methyl-2-oxopentanoic acid. (R)-2,3-Dihydroxy-3-methylpentanoate <=> (S)-3-Methyl-2-oxopentanoic acid + H2O (R05070, EC 4.2.1.9). Catalysed by dihydroxy-acid dehydratase: ilvD.
10. (S)-3-Methyl-2-oxopentanoic acid <=> L-Isoleucine. L-Isoleucine + 2-Oxoglutarate <=> (S)-3-Methyl-2-oxopentanoic acid + L-Glutamate (R02199, EC 2.6.1.42). Catalysed by branched-chain amino acid aminotransferase: ilvE.

Lysine biosynthesis, succinyl-DAP pathway, aspartate => lysine (module M00016, complete in this genome):
1. L-Aspartate => 4-Phospho-L-aspartate. ATP + L-Aspartate <=> ADP + 4-Phospho-L-aspartate (R00480, EC 2.7.2.4). Catalysed by aspartate kinase: H3L91_05815.
2. 4-Phospho-L-aspartate => L-Aspartate 4-semialdehyde. L-Aspartate 4-semialdehyde + Orthophosphate + NADP+ <=> 4-Phospho-L-aspartate + NADPH + H+ (R02291, EC 1.2.1.11). Catalysed by aspartate-semialdehyde dehydrogenase: asd (H3L91_11760).
3. L-Aspartate 4-semialdehyde => (2S,4S)-4-Hydroxy-2,3,4,5-tetrahydrodipicolinate. L-Aspartate 4-semialdehyde + Pyruvate <=> (2S,4S)-4-Hydroxy-2,3,4,5-tetrahydrodipicolinate + H2O (R10147, EC 4.3.3.7). Catalysed by 4-hydroxy-tetrahydrodipicolinate synthase: H3L91_10165.
4. (2S,4S)-4-Hydroxy-2,3,4,5-tetrahydrodipicolinate => 2,3,4,5-Tetrahydrodipicolinate. 2,3,4,5-Tetrahydrodipicolinate + NAD+ + H2O <=> (2S,4S)-4-Hydroxy-2,3,4,5-tetrahydrodipicolinate + NADH + H+ (R04198, EC 1.17.1.8). Catalysed by 4-hydroxy-tetrahydrodipicolinate reductase: dapB (H3L91_08785). Alternatively: 2,3,4,5-Tetrahydrodipicolinate + NADP+ + H2O <=> (2S,4S)-4-Hydroxy-2,3,4,5-tetrahydrodipicolinate + NADPH + H+ (R04199, EC 1.17.1.8). Catalysed by 4-hydroxy-tetrahydrodipicolinate reductase: dapB.
5. 2,3,4,5-Tetrahydrodipicolinate => N-Succinyl-2-L-amino-6-oxoheptanedioate. Succinyl-CoA + 2,3,4,5-Tetrahydrodipicolinate + H2O <=> CoA + N-Succinyl-2-L-amino-6-oxoheptanedioate (R04365, EC 2.3.1.117). Catalysed by 2,3,4,5-tetrahydropyridine-2,6-dicarboxylate N-succinyltransferase: dapD (H3L91_11815).
6. N-Succinyl-2-L-amino-6-oxoheptanedioate => N-Succinyl-LL-2,6-diaminoheptanedioate. N-Succinyl-LL-2,6-diaminoheptanedioate + 2-Oxoglutarate <=> N-Succinyl-2-L-amino-6-oxoheptanedioate + L-Glutamate (R04475, EC 2.6.1.17). Catalysed by acetylornithine/N-succinyldiaminopimelate aminotransferase: H3L91_04670; N-succinyldiaminopimelate aminotransferase: H3L91_09190.
7. N-Succinyl-LL-2,6-diaminoheptanedioate => LL-2,6-Diaminoheptanedioate. N-Succinyl-LL-2,6-diaminoheptanedioate + H2O <=> Succinate + LL-2,6-Diaminoheptanedioate (R02734, EC 3.5.1.18). Catalysed by succinyl-diaminopimelate desuccinylase: dapE (H3L91_04170).
8. LL-2,6-Diaminoheptanedioate <=> meso-2,6-Diaminoheptanedioate (R02735, EC 5.1.1.7). Catalysed by diaminopimelate epimerase: dapF (H3L91_11545).
9. meso-2,6-Diaminoheptanedioate => L-Lysine. meso-2,6-Diaminoheptanedioate <=> L-Lysine + CO2 (R00451, EC 4.1.1.20). Catalysed by diaminopimelate decarboxylase: lysA (H3L91_01095).

Histidine biosynthesis, PRPP => histidine (module M00026, complete in this genome):
1. 5-Phospho-alpha-D-ribose 1-diphosphate => 1-(5-Phospho-D-ribosyl)-ATP. 1-(5-Phospho-D-ribosyl)-ATP + Diphosphate <=> ATP + 5-Phospho-alpha-D-ribose 1-diphosphate (R01071, EC 2.4.2.17). Catalysed by ATP phosphoribosyltransferase: H3L91_11610; ATP phosphoribosyltransferase regulatory subunit: H3L91_05395.
2. 1-(5-Phospho-D-ribosyl)-ATP => Phosphoribosyl-AMP. 1-(5-Phospho-D-ribosyl)-ATP + H2O <=> Phosphoribosyl-AMP + Diphosphate (R04035, EC 3.6.1.31). Catalysed by phosphoribosyl-ATP pyrophosphohydrolase: H3L91_03240.
3. Phosphoribosyl-AMP => 5-(5-Phospho-D-ribosylaminoformimino)-1-(5-phosphoribosyl)-imidazole-4-carboxamide. Phosphoribosyl-AMP + H2O <=> 5-(5-Phospho-D-ribosylaminoformimino)-1-(5-phosphoribosyl)-imidazole-4-carboxamide (R04037, EC 3.5.4.19). Catalysed by phosphoribosyl-AMP cyclohydrolase: hisI (H3L91_03245).
4. 5-(5-Phospho-D-ribosylaminoformimino)-1-(5-phosphoribosyl)-imidazole-4-carboxamide <=> N-(5'-Phospho-D-1'-ribulosylformimino)-5-amino-1-(5''-phospho-D-ribosyl)-4-imidazolecarboxamide (R04640, EC 5.3.1.16). Catalysed by phosphoribosylformimino-5-aminoimidazole carboxamide ribotide isomerase: hisA (H3L91_05275).
5. N-(5'-Phospho-D-1'-ribulosylformimino)-5-amino-1-(5''-phospho-D-ribosyl)-4-imidazolecarboxamide => D-erythro-1-(Imidazol-4-yl)glycerol 3-phosphate. N-(5'-Phospho-D-1'-ribulosylformimino)-5-amino-1-(5''-phospho-D-ribosyl)-4-imidazolecarboxamide + L-Glutamine <=> D-erythro-1-(Imidazol-4-yl)glycerol 3-phosphate + 1-(5'-Phosphoribosyl)-5-amino-4-imidazolecarboxamide + L-Glutamate (R04558, EC 4.3.2.10). Catalysed by imidazole glycerol-phosphate synthase subunit HisF: hisF (H3L91_05285); imidazole glycerol-phosphate synthase subunit HisH: hisH (H3L91_05270).
6. D-erythro-1-(Imidazol-4-yl)glycerol 3-phosphate => 3-(Imidazol-4-yl)-2-oxopropyl phosphate. D-erythro-1-(Imidazol-4-yl)glycerol 3-phosphate <=> 3-(Imidazol-4-yl)-2-oxopropyl phosphate + H2O (R03457, EC 4.2.1.19). Catalysed by imidazoleglycerol-phosphate dehydratase: hisB (H3L91_08930).
7. 3-(Imidazol-4-yl)-2-oxopropyl phosphate => L-Histidinol phosphate. L-Histidinol phosphate + 2-Oxoglutarate <=> 3-(Imidazol-4-yl)-2-oxopropyl phosphate + L-Glutamate (R03243, EC 2.6.1.9). Catalysed by histidinol-phosphate aminotransferase: H3L91_08935.
8. L-Histidinol phosphate => L-Histidinol. L-Histidinol phosphate + H2O <=> L-Histidinol + Orthophosphate (R03013, EC 3.1.3.15). Catalysed by histidinol-phosphatase: H3L91_04800.
9. L-Histidinol => L-Histidinal. L-Histidinol + NAD+ <=> L-Histidinal + NADH + H+ (R03012, EC 1.1.1.23). Catalysed by histidinol dehydrogenase: hisD (H3L91_06110).
10. L-Histidinal => L-Histidine. L-Histidinal + H2O + NAD+ <=> L-Histidine + NADH + H+ (R01163, EC 1.1.1.23). Catalysed by histidinol dehydrogenase: hisD.

Shikimate pathway, phosphoenolpyruvate + erythrose-4P => chorismate (module M00022, complete in this genome):
1. Phosphoenolpyruvate + D-Erythrose 4-phosphate => 2-Dehydro-3-deoxy-D-arabino-heptonate 7-phosphate. Phosphoenolpyruvate + D-Erythrose 4-phosphate + H2O <=> 2-Dehydro-3-deoxy-D-arabino-heptonate 7-phosphate + Orthophosphate (R01826, EC 2.5.1.54). Catalysed by 3-deoxy-7-phosphoheptulonate synthase: H3L91_02105.
2. 2-Dehydro-3-deoxy-D-arabino-heptonate 7-phosphate => 3-Dehydroquinate. 2-Dehydro-3-deoxy-D-arabino-heptonate 7-phosphate <=> 3-Dehydroquinate + Orthophosphate (R03083, EC 4.2.3.4). Catalysed by 3-dehydroquinate synthase: aroB (H3L91_02885).
3. 3-Dehydroquinate => 3-Dehydroshikimate. 3-Dehydroquinate <=> 3-Dehydroshikimate + H2O (R03084, EC 4.2.1.10). Catalysed by 3-dehydroquinate dehydratase II: aroQ (H3L91_02355).
4. 3-Dehydroshikimate => Shikimate. Shikimate + NADP+ <=> 3-Dehydroshikimate + NADPH + H+ (R02413, EC 1.1.1.25). Catalysed by shikimate dehydrogenase: aroE (H3L91_09740).
5. Shikimate => Shikimate 3-phosphate. ATP + Shikimate <=> ADP + Shikimate 3-phosphate (R02412, EC 2.7.1.71). Catalysed by shikimate kinase: H3L91_02890.
6. Shikimate 3-phosphate => 5-O-(1-Carboxyvinyl)-3-phosphoshikimate. Phosphoenolpyruvate + Shikimate 3-phosphate <=> Orthophosphate + 5-O-(1-Carboxyvinyl)-3-phosphoshikimate (R03460, EC 2.5.1.19). Catalysed by 3-phosphoshikimate 1-carboxyvinyltransferase: aroA (H3L91_09125).
7. 5-O-(1-Carboxyvinyl)-3-phosphoshikimate => Chorismate. 5-O-(1-Carboxyvinyl)-3-phosphoshikimate <=> Chorismate + Orthophosphate (R01714, EC 4.2.3.5). Catalysed by chorismate synthase: aroC (H3L91_06650).

Tryptophan biosynthesis, chorismate => tryptophan (module M00023, complete in this genome):
1. Chorismate => Anthranilate. Chorismate + Ammonia <=> Anthranilate + Pyruvate + H2O (R00985, EC 4.1.3.27). Catalysed by anthranilate synthase component I: H3L91_08860; anthranilate synthase component II: H3L91_07820. Alternatively: Chorismate + L-Glutamine <=> Anthranilate + Pyruvate + L-Glutamate (R00986, EC 4.1.3.27). Catalysed by anthranilate synthase component I: H3L91_08860; anthranilate synthase component II: H3L91_07820.
2. Anthranilate => N-(5-Phospho-D-ribosyl)anthranilate. N-(5-Phospho-D-ribosyl)anthranilate + Diphosphate <=> Anthranilate + 5-Phospho-alpha-D-ribose 1-diphosphate (R01073, EC 2.4.2.18). Catalysed by anthranilate phosphoribosyltransferase: trpD (H3L91_04110).
3. N-(5-Phospho-D-ribosyl)anthranilate <=> 1-(2-Carboxyphenylamino)-1-deoxy-D-ribulose 5-phosphate (R03509, EC 5.3.1.24). Catalysed by phosphoribosylanthranilate isomerase: H3L91_09995.
4. 1-(2-Carboxyphenylamino)-1-deoxy-D-ribulose 5-phosphate => Indoleglycerol phosphate. 1-(2-Carboxyphenylamino)-1-deoxy-D-ribulose 5-phosphate <=> Indoleglycerol phosphate + CO2 + H2O (R03508, EC 4.1.1.48). Catalysed by indole-3-glycerol phosphate synthase: trpC (H3L91_00880).
5. Indoleglycerol phosphate => L-Tryptophan. L-Serine + Indoleglycerol phosphate <=> L-Tryptophan + D-Glyceraldehyde 3-phosphate + H2O (R02722, EC 4.2.1.20). Catalysed by tryptophan synthase alpha chain: H3L91_07795; tryptophan synthase beta chain: trpB (H3L91_10125).

Threonine biosynthesis, aspartate => homoserine => threonine (module M00018, complete in this genome):
1. L-Aspartate => 4-Phospho-L-aspartate. Reaction R00480 (H3L91_05815), as in step 1 of module M00016.
2. 4-Phospho-L-aspartate => L-Aspartate 4-semialdehyde. Reaction R02291 (asd), as in step 2 of module M00016.
3. L-Aspartate 4-semialdehyde => L-Homoserine. L-Homoserine + NAD+ <=> L-Aspartate 4-semialdehyde + NADH + H+ (R01773, EC 1.1.1.3). Catalysed by homoserine dehydrogenase: H3L91_04440. Alternatively: L-Homoserine + NADP+ <=> L-Aspartate 4-semialdehyde + NADPH + H+ (R01775, EC 1.1.1.3). Catalysed by homoserine dehydrogenase: H3L91_04440.
4. L-Homoserine => O-Phospho-L-homoserine. ATP + L-Homoserine <=> ADP + O-Phospho-L-homoserine (R01771, EC 2.7.1.39). Catalysed by homoserine kinase type II: thrB (H3L91_04305).
5. O-Phospho-L-homoserine => L-Threonine. O-Phospho-L-homoserine + H2O <=> L-Threonine + Orthophosphate (R01466, EC 4.2.3.1). Catalysed by threonine synthase: H3L91_09780.

Ornithine biosynthesis, glutamate => ornithine (module M00028, complete in this genome):
1. L-Glutamate => N-Acetyl-L-glutamate. Acetyl-CoA + L-Glutamate <=> CoA + N-Acetyl-L-glutamate (R00259, EC 2.3.1.1). Catalysed by glutamate N-acetyltransferase / amino-acid N-acetyltransferase: argJ (H3L91_01010); amino-acid N-acetyltransferase: argA (H3L91_10595).
2. N-Acetyl-L-glutamate => N-Acetyl-L-glutamate 5-phosphate. ATP + N-Acetyl-L-glutamate <=> ADP + N-Acetyl-L-glutamate 5-phosphate (R02649, EC 2.7.2.8). Catalysed by acetylglutamate kinase: argB (H3L91_09885).
3. N-Acetyl-L-glutamate 5-phosphate => N-Acetyl-L-glutamate 5-semialdehyde. N-Acetyl-L-glutamate 5-semialdehyde + Orthophosphate + NADP+ <=> N-Acetyl-L-glutamate 5-phosphate + NADPH + H+ (R03443, EC 1.2.1.38). Catalysed by N-acetyl-gamma-glutamyl-phosphate reductase: H3L91_07215.
4. N-Acetyl-L-glutamate 5-semialdehyde => N-Acetylornithine. N-Acetylornithine + 2-Oxoglutarate <=> N-Acetyl-L-glutamate 5-semialdehyde + L-Glutamate (R02283, EC 2.6.1.11). Catalysed by acetylornithine/N-succinyldiaminopimelate aminotransferase: H3L91_04670.
5. N-Acetylornithine => L-Ornithine. N-Acetylornithine + L-Glutamate <=> L-Ornithine + N-Acetyl-L-glutamate (R02282, EC 2.3.1.35). Catalysed by glutamate N-acetyltransferase / amino-acid N-acetyltransferase: argJ.

Pentose phosphate pathway, non-oxidative phase, fructose-6P => ribose-5P (module M00007, complete in this genome):
1. D-Fructose 6-phosphate + D-Glyceraldehyde 3-phosphate <=> D-Erythrose 4-phosphate + D-Xylulose 5-phosphate (R01067, EC 2.2.1.1). Catalysed by transketolase: tkt (H3L91_08445).
2. D-Erythrose 4-phosphate + D-Fructose 6-phosphate <=> Sedoheptulose 7-phosphate + D-Glyceraldehyde 3-phosphate. Sedoheptulose 7-phosphate + D-Glyceraldehyde 3-phosphate <=> D-Erythrose 4-phosphate + D-Fructose 6-phosphate (R08575, EC 2.2.1.2). Catalysed by transaldolase: tal (H3L91_02650).
3. Sedoheptulose 7-phosphate + D-Glyceraldehyde 3-phosphate <=> D-Ribose 5-phosphate + D-Xylulose 5-phosphate (R01641, EC 2.2.1.1). Catalysed by transketolase: tkt.
4. D-Xylulose 5-phosphate <=> D-Ribulose 5-phosphate. D-Ribulose 5-phosphate <=> D-Xylulose 5-phosphate (R01529, EC 5.1.3.1). Catalysed by ribulose-phosphate 3-epimerase: rpe (H3L91_03355).
5. D-Ribulose 5-phosphate <=> D-Ribose 5-phosphate. D-Ribose 5-phosphate <=> D-Ribulose 5-phosphate (R01056, EC 5.3.1.6). Catalysed by ribose 5-phosphate isomerase A: rpiA (H3L91_01245).

Citrate cycle, first carbon oxidation, oxaloacetate => 2-oxoglutarate (module M00010, complete in this genome):
1. Oxaloacetate + Acetyl-CoA => Citrate. Citrate + CoA <=> Acetyl-CoA + H2O + Oxaloacetate (R00351, EC 2.3.3.1). Catalysed by citrate synthase: gltA (H3L91_08560).
2. Citrate => Isocitrate. Citrate <=> cis-Aconitate + H2O (R01325, EC 4.2.1.3). Catalysed by aconitate hydratase 2 / 2-methylisocitrate dehydratase: acnB (H3L91_05435). Then: Isocitrate <=> cis-Aconitate + H2O (R01900, EC 4.2.1.3). Catalysed by aconitate hydratase 2 / 2-methylisocitrate dehydratase: acnB. Alternatively: Citrate <=> Isocitrate (R01324, EC 4.2.1.3). Catalysed by aconitate hydratase 2 / 2-methylisocitrate dehydratase: acnB.
3. Isocitrate => 2-Oxoglutarate. Isocitrate + NADP+ <=> Oxalosuccinate + NADPH + H+ (R01899, EC 1.1.1.42). Catalysed by isocitrate dehydrogenase: icd (H3L91_06010). Then: Oxalosuccinate <=> 2-Oxoglutarate + CO2 (R00268, EC 1.1.1.42). Catalysed by isocitrate dehydrogenase: icd. Alternatively: Isocitrate + NADP+ <=> 2-Oxoglutarate + CO2 + NADPH + H+ (R00267, EC 1.1.1.42). Catalysed by isocitrate dehydrogenase: icd.

Proline biosynthesis, glutamate => proline (module M00015, complete in this genome):
1. L-Glutamate => L-Glutamyl 5-phosphate. ATP + L-Glutamate <=> ADP + L-Glutamyl 5-phosphate (R00239, EC 2.7.2.11). Catalysed by glutamate 5-kinase: H3L91_08455.
2. L-Glutamyl 5-phosphate => L-Glutamate 5-semialdehyde. L-Glutamate 5-semialdehyde + Orthophosphate + NADP+ <=> L-Glutamyl 5-phosphate + NADPH + H+ (R03313, EC 1.2.1.41). Catalysed by glutamate-5-semialdehyde dehydrogenase: H3L91_08450.
3. L-Glutamate 5-semialdehyde => (S)-1-Pyrroline-5-carboxylate. L-Glutamate 5-semialdehyde <=> (S)-1-Pyrroline-5-carboxylate + H2O (R03314). Non-enzymatic.
4. (S)-1-Pyrroline-5-carboxylate => L-Proline. L-Proline + NADP+ <=> (S)-1-Pyrroline-5-carboxylate + NADPH + H+ (R01251, EC 1.5.1.2). Catalysed by pyrroline-5-carboxylate reductase: H3L91_01400.

Arginine biosynthesis, ornithine => arginine (module M00844, complete in this genome):
1. Carbamoyl phosphate + L-Ornithine => L-Citrulline. Carbamoyl phosphate + L-Ornithine <=> Orthophosphate + L-Citrulline (R01398, EC 2.1.3.3). Catalysed by ornithine carbamoyltransferase: argF (H3L91_08035).
2. L-Citrulline + L-Aspartate => N-(L-Arginino)succinate. ATP + L-Citrulline + L-Aspartate <=> AMP + Diphosphate + N-(L-Arginino)succinate (R01954, EC 6.3.4.5). Catalysed by argininosuccinate synthase: argG (H3L91_02500).
3. N-(L-Arginino)succinate => L-Arginine + Fumarate. N-(L-Arginino)succinate <=> Fumarate + L-Arginine (R01086, EC 4.3.2.1). Catalysed by argininosuccinate lyase: argH (H3L91_05100).

Cysteine biosynthesis, serine => cysteine (module M00021, complete in this genome):
1. L-Serine => O-Acetyl-L-serine. L-Serine + Acetyl-CoA <=> O-Acetyl-L-serine + CoA (R00586, EC 2.3.1.30). Catalysed by serine O-acetyltransferase: cysE (H3L91_10810).
2. O-Acetyl-L-serine + Hydrogen sulfide => L-Cysteine. O-Acetyl-L-serine + Hydrogen sulfide <=> L-Cysteine + Acetate (R00897, EC 2.5.1.47). Catalysed by cysteine synthase: cysK (H3L91_11535).

Methionine biosynthesis, aspartate => homoserine => methionine (module M00017, partly present):
1. L-Aspartate => 4-Phospho-L-aspartate. Reaction R00480 (H3L91_05815), as in step 1 of module M00016.
2. 4-Phospho-L-aspartate => L-Aspartate 4-semialdehyde. Reaction R02291 (asd), as in step 2 of module M00016.
3. L-Aspartate 4-semialdehyde => L-Homoserine. Reaction R01773 (H3L91_04440), as in step 3 of module M00018. Alternatively: Reaction R01775 (H3L91_04440), as in step 3 of module M00018.
4. L-Homoserine => O-Succinyl-L-homoserine. Succinyl-CoA + L-Homoserine <=> CoA + O-Succinyl-L-homoserine (R01777, EC 2.3.1.46). Catalysed by homoserine O-acetyltransferase/O-succinyltransferase: H3L91_09520.
5. O-Succinyl-L-homoserine => L-Cystathionine. Reaction R03260. No gene is listed for this step.
6. From the product of step 3: L-Homoserine => O-Phospho-L-homoserine. Reaction R01771 (thrB), as in step 4 of module M00018.
7. O-Phospho-L-homoserine => L-Cystathionine. Reaction R13363. No gene is listed for this step.
8. L-Cystathionine => L-Homocysteine. Reaction R01286. No gene is listed for this step.
9. L-Homocysteine => L-Methionine. 5-Methyltetrahydropteroyltri-L-glutamate + L-Homocysteine <=> Tetrahydropteroyltri-L-glutamate + L-Methionine (R04405, EC 2.1.1.14). Catalysed by 5-methyltetrahydropteroyltriglutamate--homocysteine methyltransferase: metE (H3L91_01080).

Glycolysis, core module involving three-carbon compounds (module M00002, partly present):
1. Glycerone phosphate <=> D-Glyceraldehyde 3-phosphate. D-Glyceraldehyde 3-phosphate <=> Glycerone phosphate (R01015, EC 5.3.1.1). Catalysed by triosephosphate isomerase (TIM): H3L91_06400.
2. D-Glyceraldehyde 3-phosphate <=> 3-Phospho-D-glyceroyl phosphate. D-Glyceraldehyde 3-phosphate + Orthophosphate + NAD+ <=> 3-Phospho-D-glyceroyl phosphate + NADH + H+ (R01061, EC 1.2.1.12). Catalysed by glyceraldehyde 3-phosphate dehydrogenase (phosphorylating): gap (H3L91_01150).
3. 3-Phospho-D-glyceroyl phosphate <=> 3-Phospho-D-glycerate. ATP + 3-Phospho-D-glycerate <=> ADP + 3-Phospho-D-glyceroyl phosphate (R01512, EC 2.7.2.3). Catalysed by phosphoglycerate kinase: H3L91_09550.
4. 3-Phospho-D-glycerate <=> 2-Phospho-D-glycerate. 2-Phospho-D-glycerate <=> 3-Phospho-D-glycerate (R01518, EC 5.4.2.11). Catalysed by 2,3-bisphosphoglycerate-dependent phosphoglycerate mutase: H3L91_10010.
5. 2-Phospho-D-glycerate <=> Phosphoenolpyruvate. 2-Phospho-D-glycerate <=> Phosphoenolpyruvate + H2O (R00658, EC 4.2.1.11). Catalysed by enolase 1/2/3: eno (H3L91_06135).
6. Phosphoenolpyruvate => Pyruvate. Reaction R00200. No gene is listed for this step.

Tyrosine biosynthesis, chorismate => HPP => tyrosine (module M00025, partly present):
1. Chorismate <=> Prephenate (R01715, EC 5.4.99.5). Catalysed by chorismate mutase / prephenate dehydratase: pheA (H3L91_07545).
2. Prephenate => 3-(4-Hydroxyphenyl)pyruvate. Prephenate + NAD+ <=> 3-(4-Hydroxyphenyl)pyruvate + CO2 + NADH + H+ (R01728, EC 1.3.1.12). Catalysed by prephenate dehydrogenase: H3L91_03915.
3. 3-(4-Hydroxyphenyl)pyruvate => L-Tyrosine. L-Tyrosine + 2-Oxoglutarate <=> 3-(4-Hydroxyphenyl)pyruvate + L-Glutamate (R00734, EC 2.6.1.1, 2.6.1.9). Catalysed by aspartate aminotransferase: H3L91_08440; histidinol-phosphate aminotransferase: H3L91_08935.

Isoleucine biosynthesis, pyruvate => 2-oxobutanoate (module M00535, partly present):
1. Pyruvate => (R)-2-Methylmalate. Reaction R07399. No gene is listed for this step.
2. (R)-2-Methylmalate => 2-Methylmaleate. (R)-2-Methylmalate <=> 2-Methylmaleate + H2O (R03896, EC 4.2.1.35). Catalysed by 3-isopropylmalate/(R)-2-methylmalate dehydratase large subunit: leuC (H3L91_04075); 3-isopropylmalate/(R)-2-methylmalate dehydratase small subunit: leuD (H3L91_05555).
3. 2-Methylmaleate => D-erythro-3-Methylmalate. 2-Methylmaleate + H2O <=> D-erythro-3-Methylmalate (R03898, EC 4.2.1.35). Catalysed by 3-isopropylmalate/(R)-2-methylmalate dehydratase large subunit: leuC; 3-isopropylmalate/(R)-2-methylmalate dehydratase small subunit: leuD.
4. D-erythro-3-Methylmalate => 2-Oxobutanoate. 2-Oxobutanoate + CO2 + NADH + H+ <=> D-erythro-3-Methylmalate + NAD+ (R00994, EC 1.1.1.85). Catalysed by 3-isopropylmalate dehydrogenase: leuB (H3L91_05640).

Cysteine biosynthesis, methionine => cysteine (module M00609, partly present):
1. L-Methionine => S-Adenosyl-L-methionine. Orthophosphate + Diphosphate + S-Adenosyl-L-methionine <=> ATP + L-Methionine + H2O (R00177, EC 2.5.1.6). Catalysed by S-adenosylmethionine synthetase: H3L91_00045.
2. S-Adenosyl-L-methionine => S-Adenosyl-L-homocysteine. Reaction R10404. No gene is listed for this step.
3. S-Adenosyl-L-homocysteine => S-Ribosyl-L-homocysteine. S-Adenosyl-L-homocysteine + H2O <=> S-Ribosyl-L-homocysteine + Adenine (R00194, EC 3.2.2.9). Catalysed by adenosylhomocysteine nucleosidase: H3L91_09400.
4. S-Ribosyl-L-homocysteine => L-Homocysteine. S-Ribosyl-L-homocysteine <=> (S)-4,5-Dihydroxypentane-2,3-dione + L-Homocysteine (R01291, EC 4.4.1.21). Catalysed by S-ribosylhomocysteine lyase: H3L91_09395.
5. L-Homocysteine => L-Cystathionine. Reaction R10305. No gene is listed for this step.
6. L-Cystathionine => L-Cysteine. Reaction R01001. No gene is listed for this step.

Serine biosynthesis, glycerate-3P => serine (module M00020, partly present):
1. 3-Phospho-D-glycerate <=> 3-Phosphonooxypyruvate. Reaction R01513. No gene is listed for this step.
2. 3-Phosphonooxypyruvate <=> O-Phospho-L-serine. O-Phospho-L-serine + 2-Oxoglutarate <=> 3-Phosphonooxypyruvate + L-Glutamate (R04173, EC 2.6.1.52). Catalysed by phosphoserine aminotransferase: serC (H3L91_09130).
3. O-Phospho-L-serine => L-Serine. O-Phospho-L-serine + H2O <=> L-Serine + Orthophosphate (R00582, EC 3.1.3.3). Catalysed by phosphoserine phosphatase: serB (H3L91_09220).

Further reactions:
- L-Threonine => 2-Oxobutanoate. L-Threonine <=> 2-Oxobutanoate + Ammonia (R00996, EC 4.3.1.19). Catalysed by threonine dehydratase: ilvA (H3L91_10600).
- D-Fructose 1,6-bisphosphate <=> D-Glyceraldehyde 3-phosphate. D-Fructose 1,6-bisphosphate <=> Glycerone phosphate + D-Glyceraldehyde 3-phosphate (R01068, EC 4.1.2.13). Catalysed by fructose-bisphosphate aldolase, class II: H3L91_01840.
- Prephenate => Phenylpyruvate. Prephenate <=> Phenylpyruvate + H2O + CO2 (R01373, EC 4.2.1.51). Catalysed by chorismate mutase / prephenate dehydratase: pheA.
- Phenylpyruvate => L-Phenylalanine. L-Phenylalanine + 2-Oxoglutarate <=> Phenylpyruvate + L-Glutamate (R00694, EC 2.6.1.1, 2.6.1.9). Catalysed by aspartate aminotransferase: H3L91_08440; histidinol-phosphate aminotransferase: H3L91_08935.
- L-Arogenate => L-Phenylalanine. L-Arogenate <=> L-Phenylalanine + H2O + CO2 (R00691, EC 4.2.1.51). Catalysed by chorismate mutase / prephenate dehydratase: pheA.
- D-Ribose 5-phosphate => 5-Phospho-alpha-D-ribose 1-diphosphate. ATP + D-Ribose 5-phosphate <=> AMP + 5-Phospho-alpha-D-ribose 1-diphosphate (R01049, EC 2.7.6.1). Catalysed by ribose-phosphate pyrophosphokinase: H3L91_04850.
- 3-Methyl-2-oxobutanoic acid => alpha-Isopropylmalate. alpha-Isopropylmalate + CoA <=> Acetyl-CoA + 3-Methyl-2-oxobutanoic acid + H2O (R01213, EC 2.3.3.13). Catalysed by 2-isopropylmalate synthase: H3L91_06695.
- alpha-Isopropylmalate => (2R,3S)-3-Isopropylmalate. (2R,3S)-3-Isopropylmalate <=> alpha-Isopropylmalate (R10170, EC 4.2.1.33). Catalysed by 3-isopropylmalate/(R)-2-methylmalate dehydratase large subunit: leuC; 3-isopropylmalate/(R)-2-methylmalate dehydratase small subunit: leuD.
- (2R,3S)-3-Isopropylmalate => 4-Methyl-2-oxopentanoate. (2R,3S)-3-Isopropylmalate + NAD+ <=> 4-Methyl-2-oxopentanoate + CO2 + NADH + H+ (R10052, EC 1.1.1.85). Catalysed by 3-isopropylmalate dehydrogenase: leuB.
- L-Aspartate <=> Oxaloacetate. L-Aspartate + 2-Oxoglutarate <=> Oxaloacetate + L-Glutamate (R00355, EC 2.6.1.1). Catalysed by aspartate aminotransferase: H3L91_08440.
- L-Glutamate => L-Glutamine. ATP + L-Glutamate + Ammonia <=> ADP + Orthophosphate + L-Glutamine (R00253, EC 6.3.1.2). Catalysed by glutamine synthetase: glnA (H3L91_09820).
- Glycine <=> L-Serine. 5,10-Methylenetetrahydrofolate + Glycine + H2O <=> Tetrahydrofolate + L-Serine (R00945, EC 2.1.2.1). Catalysed by glycine hydroxymethyltransferase: H3L91_04005.
- L-Serine => Pyruvate. L-Serine <=> Pyruvate + Ammonia (R00220, EC 4.3.1.19). Catalysed by threonine dehydratase: ilvA.
- 2-Oxoglutarate <=> L-Glutamate. L-Alanine + 2-Oxoglutarate <=> Pyruvate + L-Glutamate (R00258, EC 2.6.1.2). Catalysed by alanine-synthesizing transaminase: H3L91_06710.
- (S)-1-Pyrroline-5-carboxylate => L-Proline. L-Proline + NAD+ <=> (S)-1-Pyrroline-5-carboxylate + NADH + H+ (R01248, EC 1.5.1.2). Catalysed by pyrroline-5-carboxylate reductase: H3L91_01400.
- O-Phospho-L-serine => L-Cysteine. O-Phospho-L-serine + Hydrogen sulfide <=> L-Cysteine + Orthophosphate (R07274, EC 2.5.1.47). Catalysed by cysteine synthase: cysK.
- L-Histidinol => L-Histidine. L-Histidinol + 2 NAD+ + H2O <=> L-Histidine + 2 NADH + 2 H+ (R01158, EC 1.1.1.23). Catalysed by histidinol dehydrogenase: hisD.
- L-Leucine <=> 4-Methyl-2-oxopentanoate. L-Leucine + 2-Oxoglutarate <=> 4-Methyl-2-oxopentanoate + L-Glutamate (R01090, EC 2.6.1.42). Catalysed by branched-chain amino acid aminotransferase: ilvE.

Modules complete in this genome:
- Valine/isoleucine biosynthesis, pyruvate => valine / 2-oxobutanoate => isoleucine (M00019)
- Cysteine biosynthesis, serine => cysteine (M00021)
- Shikimate pathway, phosphoenolpyruvate + erythrose-4P => chorismate (M00022)
- Tryptophan biosynthesis, chorismate => tryptophan (M00023)
- Histidine biosynthesis, PRPP => histidine (M00026)
- Ornithine biosynthesis, glutamate => ornithine (M00028)
- Citrate cycle, first carbon oxidation, oxaloacetate => 2-oxoglutarate (M00010)
- PRPP biosynthesis, ribose-5P => PRPP (M00005)
- Pentose phosphate pathway, non-oxidative phase, fructose-6P => ribose-5P (M00007)
- Proline biosynthesis, glutamate => proline (M00015)
- Lysine biosynthesis, succinyl-DAP pathway, aspartate => lysine (M00016)
- Threonine biosynthesis, aspartate => homoserine => threonine (M00018)
- Isoleucine biosynthesis, threonine => 2-oxobutanoate => isoleucine (M00570)
- Leucine biosynthesis, 2-oxoisovalerate => 2-oxoisocaproate (M00432)
- Arginine biosynthesis, ornithine => arginine (M00844)
